One subsystem of AGORA2 Helicobacter pylori R036d, a genome-scale metabolic model of Helicobacter pylori R036d, version 2.01: 10 reactions and 12 genes.
Reactions are grouped by the subsystem they have in other AGORA2 strains.

- D-Erythrose 4-phosphate + Water + Phosphoenolpyruvate => 2-Dehydro-3-deoxy-D-arabino-heptonate 7-phosphate + hydrogenphosphate in the cytoplasm. 3-deoxy-D-arabino-heptulosonate 7-phosphate synthetase (EC 4.1.2.15), encoded by OUI_RS03105 and unknown genes.
- 2-Dehydro-3-deoxy-D-arabino-heptonate 7-phosphate => 3-Dehydroquinate + hydrogenphosphate in the cytoplasm. 3-dehydroquinate synthase (EC 4.2.3.4), encoded by WP_001156380.1 or OUI_RS03840.
- 3-Dehydroquinate => 3-Dehydroshikimate + Water in the cytoplasm. 3-dehydroquinate dehydratase, irreversible (EC 4.2.1.10), encoded by OUI_RS04420 or WP_000699284.1.
- 3-Dehydroshikimate + proton + Nicotinamide adenine dinucleotide phosphate - reduced <=> Nicotinamide adenine dinucleotide phosphate + Shikimate in the cytoplasm. shikimate dehydrogenase (EC 1.1.1.25), encoded by OUI_RS08540 or WP_000769584.1.
- ATP + Shikimate => ADP + proton + Shikimate 5-phosphate in the cytoplasm. shikimate kinase (EC 2.7.1.71), encoded by 1145113.3.160_1.peg.
- Phosphoenolpyruvate + Shikimate 5-phosphate <=> 5-O-(1-Carboxyvinyl)-3-phosphoshikimate + hydrogenphosphate in the cytoplasm. 3-phosphoshikimate 1-carboxyvinyltransferase (EC 2.5.1.19), encoded by 1145113.3.539_6.peg.
- 5-O-(1-Carboxyvinyl)-3-phosphoshikimate => chorismate + hydrogenphosphate in the cytoplasm. chorismate synthase (EC 4.2.3.5), encoded by 1145113.3.750_9.peg.
- chorismate => Prephenate in the cytoplasm. chorismate mutase (EC 5.4.99.5), encoded by 1145113.3.296_10.peg.
- L-Arogenate + Oxaloacetate <=> L-aspartate + Prephenate in the cytoplasm. L-arogenate:2-oxoglutarate aminotransferase (EC 2.6.1.57), encoded by 1145113.3.758_21.peg.
- 2-Oxoglutarate + L-phenylalanine <=> L-glutamate + keto-phenylpyruvate in the cytoplasm. Phenylalanine Transaminase (EC 2.6.1.1, 2.6.1.42, 2.6.1.5, 2.6.1.57, 2.6.1.58, 2.6.1.9), encoded by 1145113.3.758_21.peg.

Subsystem: Phenylalanine metabolism